Cell cycle - Caulobacter - Agrobacterium sp. CGMCC 11546
KEGG pathway agrc04112
Organism: Agrobacterium sp. CGMCC 11546 (Prokaryotes > Bacteria > Alphaproteobacteria > Agrobacterium)
Projected from a reference pathway through KEGG orthologs, so not all of it need apply to this organism.
Only part of this genome's gene assignments is listed here.
Class: Cellular Processes > Cell growth and death

[Genes]
dnaA (GSF67_00005): chromosomal replication initiator protein [K02313]
murG (GSF67_09965): UDP-N-acetylglucosamine--N-acetylmuramyl-(pentapeptide) pyrophosphoryl-undecaprenol N-acetylglucosamine transferase [K02563; EC 2.4.1.227]
ftsZ (GSF67_09925): cell division protein FtsZ [K03531]
clpX (GSF67_04960): ATP-dependent Clp protease ATP-binding subunit ClpX [K03544]
ftsW (GSF67_09970): peptidoglycan glycosyltransferase [K03588; EC 2.4.99.28]
ftsA (GSF67_09930): cell division protein FtsA [K03590]
rseP (GSF67_05590): regulator of sigma E protease [K11749; EC 3.4.24.-]
